nicotine degradation V in an organism or community that the file does not name
Subsystem of output (mishakula-group/BioEMMA_article), a genome-scale metabolic model of an organism or community that the file does not name. It holds 20 reactions and 1 gene.

- UDPglucuronate + Estrone ⇌ UDP + Estrone glucuronide in the cytosol. UDPglucuronate beta-D-glucuronosyltransferase(acceptor-unspecific) (EC 2.4.1.17), encoded by GJPNBCKF_02166.
- 2 H+ + 2 UDPglucuronate + Bilirubin → 2 UDP + Bilirubin-bisglucuronoside in the cytosol. UDPglucuronate beta-D-glucuronosyltransferase(acceptor-unspecific) (EC 2.4.1.17), encoded by GJPNBCKF_02166.
- UDPglucuronate + Androsterone ⇌ UDP + Androsterone glucuronide in the cytosol. UDPglucuronate beta-D-glucuronosyltransferase(acceptor-unspecific) (EC 2.4.1.17), encoded by GJPNBCKF_02166.
- UDPglucuronate + Testosterone ⇌ UDP + Testosterone glucuronide in the cytosol. 17beta-hydroxysteroid UDP-glucuronosyltransferase (EC 2.4.1.17), encoded by GJPNBCKF_02166.
- H+ + UDPglucuronate + Tretin M → UDP + Retinoyl glucuronide in the cytosol. rxn02078 (EC 2.4.1.17), encoded by GJPNBCKF_02166.
- UDPglucuronate + Estradiol ⇌ UDP + Estradiol-17beta 3-glucuronide in the cytosol. UDPglucuronate beta-D-glucuronosyltransferase(acceptor-unspecific) (EC 2.4.1.17), encoded by GJPNBCKF_02166.
- UDPglucuronate + Etiocholan-3alpha-ol-17-one ⇌ UDP + Etiocholan-3alpha-ol-17-one 3-glucuronide in the cytosol. UDPglucuronate beta-D-glucuronosyltransferase(acceptor-unspecific) (EC 2.4.1.17), encoded by GJPNBCKF_02166.
- UDPglucuronate + 2-Methoxyestrone ⇌ UDP + 2-Methoxyestrone 3-glucuronide in the cytosol. UDPglucuronate beta-D-glucuronosyltransferase(acceptor-unspecific) (EC 2.4.1.17), encoded by GJPNBCKF_02166.
- UDPglucuronate + 2-Methoxyestradiol-17beta ⇌ UDP + 2-Methoxy-estradiol-17beta 3-glucuronide in the cytosol. UDPglucuronate beta-D-glucuronosyltransferase(acceptor-unspecific) (EC 2.4.1.17), encoded by GJPNBCKF_02166.
- UDPglucuronate + Estriol ⇌ UDP + 16-Glucuronide-estriol in the cytosol. UDPglucuronate beta-D-glucuronosyltransferase(acceptor-unspecific) (EC 2.4.1.17), encoded by GJPNBCKF_02166.
- UDPglucuronate + Trichloroethanol ⇌ UDP + Urochloralic acid in the cytosol. UDP-glucuronate beta-D-glucuronosyltransferase (EC 2.4.1.17), encoded by GJPNBCKF_02166.
- UDPglucuronate + SN-38 ⇌ UDP + SN-38G in the cytosol. rxn11787 (EC 2.4.1.17), encoded by GJPNBCKF_02166.
- UDPglucuronate + Codeine ⇌ UDP + Codeine-6-glucuronide in the cytosol. rxn11789 (EC 2.4.1.17), encoded by GJPNBCKF_02166.
- UDPglucuronate + Morphine ⇌ UDP + Morphine-3-glucuronide in the cytosol. rxn11790 (EC 2.4.1.17), encoded by GJPNBCKF_02166.
- UDPglucuronate + Morphine ⇌ UDP + Morphine-6-glucuronide in the cytosol. rxn11791 (EC 2.4.1.17), encoded by GJPNBCKF_02166.
- UDPglucuronate + ROH ⇌ UDP + Glucuronide in the cytosol. UDPglucuronate beta-D-glucuronosyltransferase (acceptor-unspecific) (EC 2.4.1.17), encoded by GJPNBCKF_02166.
- H2O + UDPglucuronate → UDP + Glucuronate in the cytosol. UDP-glucuronate glucuronohydrolase (EC 2.4.1.17), encoded by GJPNBCKF_02166.
- H2O + UDPglucuronate → UDP + beta-D-Glucuronic acid in the cytosol. UDP-glucuronate glucuronohydrolase (EC 2.4.1.17), encoded by GJPNBCKF_02166.
- UDPglucuronate + 4-(Methylnitrosamino)-1-(3-pyridyl)-1-butanol ⇌ UDP + 4-(Methylnitrosamino)-1-(3-pyridyl)-1-butanol glucuronide in the cytosol. R09426 (EC 2.4.1.17), encoded by GJPNBCKF_02166.
- H+ + UDPglucuronate + 4-(Methylnitrosamino)-1-(3-pyridyl)-1-butanol ⇌ UDP + NNAL-N-glucuronide in the cytosol. R09427 (EC 2.4.1.17), encoded by GJPNBCKF_02166.